Butanoate metabolism in Enterococcus faecalis B2207
Subsystem of AGORA2 Enterococcus faecalis B2207, a genome-scale metabolic model of Enterococcus faecalis B2207, version 2.01. It holds 3 reactions and 2 genes.

1. acetolactate decarboxylase (ACLDC), EC 4.1.1.5
   (S)-2-Acetolactate + H+ -> (R)-Acetoin + CO2  (cytosol)
   Genes: S9Q_RS08910

2. acetoin dehydrogenase complex (ACTNDH), EC 2.3.1.190
   (R)-Acetoin + CoA + NAD+ <-> Acetaldehyde + Acetyl-CoA + H+ + NADH  (cytosol)

3. Butyrate kinase, reversible (BUTKr), EC 2.7.2.7
   ATP + Butyrate <-> ADP + Butanoyl phosphate  (cytosol)
   Genes: S9Q_RS10720

Genes: S9Q_RS08910, S9Q_RS10720